De Novo Triacylglycerol Biosynthesis TG(16:1(9Z)/15:0/20:1(11Z)) (SMP0170728)

Organism: Rattus norvegicus
Category: Metabolite Pathway / Metabolic
Propagated by homology from SMP0021198

Description:
A triglyceride (TG, triacylglycerol, TAG, or triacylglyceride) is an ester derived from glycerol and three fatty acids. Triglycerides are the main constituents of body fat in humans and other animals, as well as vegetable fat. They are also present in the blood to enable the bidirectional transference of adipose fat and blood glucose from the liver, and are a major component of human skin oils. (Wikipedia) De novo biosynthesis of triglycerides is also known as the phosphatidic acid pathway, and it is mainly associated with the liver and adipose tissue. All membrane-localized enzymes are coloured dark green in the image. First, dihydroxyacetone phosphate (or glycerone phosphate) from glycolysis is used by the cytosolic enzyme glycerol-3-phosphate dehydrogenase [NAD(+)] to synthesize sn-glycerol 3-phosphate. Second, the mitochondrial outer membrane enzyme glycerol-3-phosphate acyltransferase esterifies an acyl-group to the sn-1 position of sn-glycerol 3-phosphate to form 1-acyl-sn-glycerol 3-phosphate (lysophosphatidic acid or LPA). The next three steps are localized to the endoplasmic reticulum membrane. The enzyme 1-acyl-sn-glycerol-3-phosphate acyltransferase converts LPA into phosphatidic acid (1,2-diacyl-sn-glycerol 3-phosphate) by esterifying an acyl-group to the sn-2 position of the glycerol backbone. Next, magnesium-dependent phosphatidate phosphatase catalyzes the conversion of phosphatidic acid into diacylglycerol. Last, the enzyme diacylglycerol O-acyltransferase synthesizes triacylglycerol from diacylglycerol and a fatty acyl-CoA.

Proteins:
Glycerol-3-phosphate dehydrogenase [NAD(+)], cytoplasmic (Gpd1, Q5I0F4)

Metabolites:
Coenzyme A; DG(16:1(9Z)/15:0/0:0); Dihydroxyacetone phosphate; Glycerol 3-phosphate; Gondoyl-CoA; Hydrogen Ion; LysoPA(16:1(9Z)/0:0); NAD; NADH; PA(16:1(9Z)/15:0); Palmitoleyl-CoA; Pentadecanoyl-CoA; Phosphate; TG(16:1(9Z)/15:0/20:1(11Z)); Water

Reactions among these elements:
1. Dihydroxyacetone phosphate + NADH => Glycerol 3-phosphate + NAD; catalysed by Glycerol-3-phosphate dehydrogenase [NAD(+)], cytoplasmic
2. Palmitoleyl-CoA + Glycerol 3-phosphate => Coenzyme A + LysoPA(16:1(9Z)/0:0); catalysed by Glycerol-3-phosphate acyltransferase (Gpat2), glycerol-3-phosphate acyltransferase
3. LysoPA(16:1(9Z)/0:0) + Pentadecanoyl-CoA => Coenzyme A + PA(16:1(9Z)/15:0); catalysed by 1-Acyl-sn-glycerol-3-phosphate acyltransferase
4. PA(16:1(9Z)/15:0) + Water => DG(16:1(9Z)/15:0/0:0) + Phosphate; catalysed by Phosphatidate phosphatase
5. DG(16:1(9Z)/15:0/0:0) + Gondoyl-CoA => TG(16:1(9Z)/15:0/20:1(11Z)) + Coenzyme A; catalysed by Diacylglycerol O-acyltransferase

References:
PMID 15057822, PMID 22673903